One subsystem of 1033730.6 (emmamglass/ProbioticsAndWomensHealth), a genome-scale metabolic model of Aeromicrobium massiliense JC14: 9 reactions and 9 genes.
The model file names no subsystems; reactions are grouped by the subsystem or pathway that their identifiers have in BiGG, VMH, KEGG or MetaCyc, so a group may be only a fragment of its pathway.
The model names genes by KEGG entries, such as pra:PALO_08005. These are probably homologs, not this organism's own genes.

reaction | equation | compartment | EC | gene rule | PMID
PYRIDOXINE-4-DEHYDROGENASE-RXN | Pyridoxol + NADP <=> Pyridoxal + NADPH + H+ | cytosol | 1.1.1.65 | pra:PALO_08005 or bur:Bcep18194_B2855 or rru:Rru_A1059 | -
NAD-dependent threonine 4-phosphate dehydrogenase | 4-(Phosphonooxy)-threonine + NAD <=> 2-Amino-3-oxo-4-phosphonooxybutyrate + NADH + H+ | cytosol | 1.1.1.262 | rhj:HZY79_12550 | -
rxn05116 | H+ + 2-Amino-3-oxo-4-phosphonooxybutyrate => 3-Amino-2-oxopropyl phosphate + CO2 | cytosol | - | rhj:HZY79_12550 | -
1.4.3.5 (Plastidal) | Pyridoxine phosphate + O2 => Pyridoxal phosphate + H2O2 | cytosol | 1.4.3.5 | cbal:M667_10365 or aez:C3E78_03460 | -
1.4.3.5 (Plastidal) | Pyridoxamine phosphate + H2O + O2 => NH3 + Pyridoxal phosphate + H2O2 | cytosol | 1.4.3.5 | cbal:M667_10365 or aez:C3E78_03460 | -
Pyridoxine:oxygen oxidoreductase (deaminating) | O2 + Pyridoxol => H2O2 + Pyridoxal | cytosol | 1.1.3.12, 1.4.3.5 | cbal:M667_10365 or aez:C3E78_03460 | -
Pyridoxamine:oxygen oxidoreductase (deaminating) | PM + H2O + O2 => NH3 + H2O2 + Pyridoxal | cytosol | 1.4.3.5 | cbal:M667_10365 or aez:C3E78_03460 | -
O-Phospho-4-hydroxy-L-threonine phospho-lyase (adding water) | H2O + 4-(Phosphonooxy)-threonine => 4-Hydroxy-L-threonine + Phosphate | cytosol | 4.2.3.1 | muz:H4N58_03450 or aez:C3E78_12515 | -
O-Phospho-4-hydroxy-L-threonine:2-oxoglutarate aminotransferase | 4-(Phosphonooxy)-threonine + 2-Oxoglutarate <=> 2-Oxo-3-hydroxy-4-phosphobutanoate + L-Glutamate | cytosol | 2.6.1.52 | aef:GEV26_14280 | -

Genes: pra:PALO_08005, bur:Bcep18194_B2855, rru:Rru_A1059, rhj:HZY79_12550, cbal:M667_10365, aez:C3E78_03460, muz:H4N58_03450, aez:C3E78_12515, aef:GEV26_14280

Subsystem: Vitamin B6 metabolism